AGORA 1.03 Ochrobactrum intermedium LMG 3301: Cholesterol metabolism
Organism: Ochrobactrum intermedium LMG 3301
5 reactions and 4 genes.

reaction | equation | compartment | EC | gene rule | PMID
DMATT: Dimethylallyltranstransferase | Dimethylallyl diphosphate + Isopentenyl diphosphate => Geranyl diphosphate + Diphosphate | cytosol | 2.5.1.1 | g.2725.peg.1919 and unknown genes | -
GRTT: Geranyltranstransferase | Geranyl diphosphate + Isopentenyl diphosphate => Farnesyl diphosphate + Diphosphate | cytosol | 2.5.1.10 | unknown genes and g.2725.peg.1919) or g.2725.peg.1919 | -
FRTT: Farnesyltranstransferase | Farnesyl diphosphate + Isopentenyl diphosphate => 2-trans,6-trans,10-trans-geranylgeranyl diphosphate(3-) + Diphosphate | cytosol | 2.5.1.29 | g.2725.peg.570 | -
FT: Farnesyltranstransferase (Trans, Trans, Cis-Geranylgeranyl Diphosphate-Generating) | Farnesyl diphosphate + Isopentenyl diphosphate => Diphosphate + trans,trans,cis-Geranylgeranyl diphosphate | cytosol | 2.5.1.- | g.2725.peg.776 | -
SSQEPXS: (S)-2,3-epoxysqualene synthase | lanosterol => (S)-2,3-epoxysqualene | cytosol | - | g.2725.peg.710 | -

Genes: g.2725.peg.1919, g.2725.peg.570, g.2725.peg.776, g.2725.peg.710